blankName (saracardoso/Metabolic_Models): Transport reactions (part 2 of 22)
Organism: Homo sapiens
4034 reactions and 586 genes.

157. MAR06218
   arachidonate [extracellular] + GSH [cytosol] + HCO3- [cytosol] <-> arachidonate [cytosol] + GSH [extracellular] + HCO3- [extracellular]
   Genes: SLCO2A1
   Evidence: PMID 11076394, 11076396, 14579113
   MetaNetX MNXR106210

158. MAR00411
   arachidonate [cytosol] + ATP [cytosol] + H2O [cytosol] -> ADP [cytosol] + arachidonate [extracellular] + H+ [cytosol] + Pi [cytosol]
   Genes: ABCA1
   Evidence: PMID 16858612
   MetaNetX MNXR105486 Closed in the default model.

159. MAR00016
   0.0001 (10Z)-heptadecenoic acid + 0.0023 (11Z,14Z)-eicosadienoic acid + 0.0003 (11Z,14Z,17Z)-eicosatrienoic acid + 0.0002 (13Z)-eicosenoic acid + 0.003 (13Z)-octadecenoic acid + 0.0001 (13Z,16Z)-docosadienoic acid + 0.0001 (4Z,7Z,10Z,13Z,16Z)-DPA + 0.0001 (6Z,9Z)-octadecadienoic acid + 0.0001 (6Z,9Z,12Z,15Z,18Z)-TPA + 0.0001 (6Z,9Z,12Z,15Z,18Z,21Z)-THA + 0.0001 (7Z)-octadecenoic acid + 0.0004 (7Z)-tetradecenoic acid + 0.0023 (9E)-tetradecenoic acid + 0.0001 (9Z,12Z,15Z,18Z)-TTA + 0.0001 (9Z,12Z,15Z,18Z,21Z)-TPA + 0.0001 10,13,16,19-docosatetraenoic acid + 0.0001 10,13,16-docosatriynoic acid + 0.0001 12,15,18,21-tetracosatetraenoic acid + 0.0001 13,16,19-docosatrienoic acid + 0.0045 7-palmitoleic acid + 0.0002 8,11-eicosadienoic acid + 0.001 9-eicosenoic acid + 0.0037 9-heptadecylenic acid + 0.0008 adrenic acid + 0.0051 arachidonate + 0.0002 behenic acid + 0.0001 cerotic acid + 0.0001 cis-cetoleic acid + 0.0002 cis-erucic acid + 0.0046 cis-gondoic acid + 0.0204 cis-vaccenic acid + 0.0012 DHA + 0.0021 dihomo-gamma-linolenate + 0.0009 DPA + 0.0009 eicosanoate + 0.0001 elaidate + 0.0009 EPA + 0.0005 gamma-linolenate + 0.0001 henicosanoic acid + 0.0061 lauric acid + 0.0001 lignocerate + 0.1573 linoleate + 0.0073 linolenate + 0.0001 margaric acid + 0.0001 mead acid + 0.035 myristic acid + 0.0001 nervonic acid + 0.0001 nonadecylic acid + 0.383 oleate + 0.0004 omega-3-arachidonic acid + 0.2478 palmitate + 0.0395 palmitolate + 0.0039 pentadecylic acid + 0.0001 physeteric acid + 0.0613 stearate + 0.0001 stearidonic acid + 0.0001 tricosanoic acid + 0.0001 tridecylic acid + 0.0001 ximenic acid -> NEFA blood pool out  (extracellular) Closed in the default model.

160. MAR00408
   arachidonate [extracellular] -> arachidonate [cytosol]
   Genes: SLC27A6 or FABP3 or SLC27A1 or CD36 or SLC27A3 or FABP2 or FABP1 or FABP7 or FABP5 or SLC27A4 or FABP6 or FABP4 or FABP12 or FABP9
   Evidence: PMID 12883891, 12856180, 11023036, 1554704, 18021224, 4553030, 793184, 8725559, 8781017, 12739169
   MetaNetX MNXR95918 Closed in the default model.

161. MAR00984
   arachidonate [cytosol] <-> arachidonate [nucleus]

162. Intracellular Transport (MAR00078)
   arachidonate [cytosol] <-> arachidonate [endoplasmic reticulum]
   MetaNetX MNXR95918

163. ATP-Binding Cassette (ABC) Tcdb:3.A.1.203.3 (MAR02424)
   arachidonate [cytosol] + ATP [cytosol] + H2O [cytosol] -> ADP [cytosol] + arachidonate [peroxisome] + H+ [cytosol] + Pi [cytosol]
   Genes: ABCD1
   Evidence: PMID 18619829
   MetaNetX MNXR105486

164. Utilized Transport (MAR02427)
   arachidonate [cytosol] + L-carnitine [endoplasmic reticulum] -> arachidonate [endoplasmic reticulum] + L-carnitine [cytosol]
   Evidence: PMID 17466261
   MetaNetX MNXR106317 Closed in the default model.

165. MAR08676
   L-carnitine [cytosol] -> L-carnitine [extracellular]
   Genes: SLC22A4 or SLC22A5
   MetaNetX MNXR96910 Closed in the default model.

166. MAR08677
   L-carnitine [extracellular] + Na+ [extracellular] -> L-carnitine [cytosol] + Na+ [cytosol]
   Genes: SLC22A16 or SLC22A15 or SLC22A5
   MetaNetX MNXR96433 Closed in the default model.

167. MAR00158
   butyryl-CoA [mitochondria] + L-carnitine [cytosol] <-> butyryl-CoA [cytosol] + L-carnitine [mitochondria]
   Genes: ELOVL5 or AGPAT4 or PNPLA3 or TAFAZZIN or LPCAT3 or LPGAT1 or MBOAT7 or ESCO1 or MBOAT2 or EGFR or OXSM or AGPAT3 or SLC33A1 or ELOVL6 or ESCO2 or LPCAT4 or HYAL3 or ELOVL2
   Evidence: PMID 14598172, 6361812, 8132483
   MetaNetX MNXR105470

168. MAR00157
   butyryl-CoA [cytosol] -> butyryl-CoA [mitochondria] Closed in the default model.

169. Transport of Hexadecenoate (N-C16:1) via Carnitine Antiport, Mitochondrial (MAR11304), EC 2.7.1.91
   L-carnitine [mitochondria] + palmitolate [cytosol] <-> L-carnitine [cytosol] + palmitolate [mitochondria]
   Evidence: PMID 22041191

170. MAR02590
   L-carnitine [cytosol] -> L-carnitine [mitochondria]
   Genes: SLC25A20 or SLC22A5
   Evidence: PMID 10460205, 1296165, 16288981, 17466261, 2199597, 6219439, 6361812, 8353366
   MetaNetX MNXR95412 Closed in the default model.

171. MAR03026
   L-carnitine [cytosol] -> L-carnitine [peroxisome]
   Genes: SLC22A5
   Evidence: PMID 10460205, 1296165, 16288981, 17466261, 2199597, 6219439, 6361812, 8353366 Closed in the default model.

172. Facilitated Diffusion (MAR02278)
   L-carnitine [cytosol] + L-palmitoylcarnitine [peroxisome] <-> L-carnitine [peroxisome] + L-palmitoylcarnitine [cytosol]
   Evidence: PMID 14598172, 1735445, 18406340, 1988962, 2351134, 2355017, 6361812, 7892212, 8132483
   MetaNetX MNXR105417

173. Esterification of Butyrylcoa to Butyrylcarnitine for Transport (MAR04678)
   butyryl-CoA + L-carnitine <-> CoA + O-butanoylcarnitine  (peroxisome)
   Genes: CROT
   Evidence: PMID 11356164, 15492013

174. Transport of Bytyrylcarnitine from Peroxisomes (MAR04674)
   O-butanoylcarnitine [peroxisome] <-> O-butanoylcarnitine [cytosol]
   Genes: SLC25A20
   Evidence: PMID 11257506

175. Transport of Bytyrylcarnitine into Mitochondrial Matrix (MAR04677)
   O-butanoylcarnitine [cytosol] <-> O-butanoylcarnitine [mitochondria]
   Genes: SLC25A20
   Evidence: PMID 11257506
   MetaNetX MNXR96415

176. Esterification of Of Hexanoylcoa for Transport into Cytosol (MAR04722)
   hexanoyl-CoA + L-carnitine <-> CoA + Hexanoyl Carnitine  (peroxisome)
   Genes: CROT
   Evidence: PMID 15492013

177. Transport of Hexanoylcarnitine into Cytosol (MAR04726)
   Hexanoyl Carnitine [peroxisome] <-> Hexanoyl Carnitine [cytosol]
   Genes: SLC25A20
   Evidence: PMID 11257506

178. Transport of Hexanoyl Carnitine (MAR11261)
   Hexanoyl Carnitine [extracellular] <-> Hexanoyl Carnitine [cytosol]

179. Transport of L-Palmitoylcarnitine (MAR09917)
   L-palmitoylcarnitine [cytosol] + Na+ [cytosol] -> Na+ [extracellular] + L-palmitoylcarnitine [extracellular]
   Genes: SLC22A5 Closed in the default model.

180. Transport of L-Palmitoylcarnitine (MAR11276)
   L-palmitoylcarnitine [extracellular] <-> L-palmitoylcarnitine [cytosol]

181. MAR02777
   L-carnitine [cytosol] -> L-carnitine [endoplasmic reticulum]
   Genes: SLC22A5
   Evidence: PMID 10460205, 1296165, 16288981, 17466261, 2199597, 6219439, 6361812, 8353366
   MetaNetX MNXR96906 Closed in the default model.

182. Utilized Transport (MAR02429)
   L-carnitine [endoplasmic reticulum] + palmitate [cytosol] <-> L-carnitine [cytosol] + palmitate [endoplasmic reticulum]
   Evidence: PMID 17466261
   MetaNetX MNXR106318

183. L-Carnitine Outward Transport (H+ Antiport) (MAR00137)
   H+ [extracellular] + L-carnitine [cytosol] -> H+ [cytosol] + L-carnitine [extracellular]
   Genes: SLC22A4
   Evidence: PMID 12883891
   MetaNetX MNXR96910

184. Carnitine Transport by Atb0 (MAR09875)
   chloride [extracellular] + L-carnitine [extracellular] + 2 Na+ [extracellular] -> chloride [cytosol] + L-carnitine [cytosol] + 2 Na+ [cytosol]
   Genes: SLC6A14

185. MAR05990
   chloride [cytosol] + K+ [cytosol] -> chloride [extracellular] + K+ [extracellular]
   Genes: SLC12A7 or SLC12A4 or SLC12A5 or SLC12A6
   Evidence: PMID 12739168, 8663127
   MetaNetX MNXR100930

186. MAR04956
   2 chloride [extracellular] + K+ [extracellular] + Na+ [extracellular] -> 2 chloride [cytosol] + K+ [cytosol] + Na+ [cytosol]
   Genes: SLC12A2 or SLC12A1
   Evidence: PMID 12739168, 8640224
   MetaNetX MNXR101968

187. Bicarbonate Transport (HCl/ (Hcl/NaHCO3 Exchange) (MAR01525)
   chloride [cytosol] + H+ [cytosol] + HCO3- [extracellular] + Na+ [extracellular] <-> chloride [extracellular] + H+ [extracellular] + HCO3- [cytosol] + Na+ [cytosol]
   Genes: SLC4A8 or SLC4A10
   Evidence: PMID 14722772
   MetaNetX MNXR101904

188. MAR05454
   chloride [extracellular] + 2 Na+ [extracellular] + taurine [extracellular] -> chloride [cytosol] + 2 Na+ [cytosol] + taurine [cytosol]
   Genes: SLC6A6
   Evidence: PMID 12719981

189. Betaine Transport by Bgt (MAR09873)
   betaine [extracellular] + chloride [extracellular] + Na+ [extracellular] <-> betaine [cytosol] + chloride [cytosol] + Na+ [cytosol]
   Genes: SLC6A12

190. MAR08890
   betaine [cytosol] <-> betaine [mitochondria]
   MetaNetX MNXR100317

191. GABA Transport by Bgt (MAR09886)
   4-aminobutyrate [extracellular] + chloride [extracellular] + Na+ [extracellular] <-> 4-aminobutyrate [cytosol] + chloride [cytosol] + Na+ [cytosol]
   Genes: SLC6A12

192. MAR07738
   3 4-aminobutyrate [cytosol] + ATP [cytosol] + H2O [cytosol] -> 3 4-aminobutyrate [extracellular] + ADP [cytosol] + H+ [cytosol] + Pi [cytosol]
   Genes: SLC32A1
   MetaNetX MNXR99916 Closed in the default model.

193. MAR04691
   4-aminobutyrate [extracellular] + 2 Na+ [extracellular] -> 4-aminobutyrate [cytosol] + 2 Na+ [cytosol]
   Genes: SLC6A13 or SLC6A12 or SLC6A11 or SLC6A1 Closed in the default model.

194. MAR04692
   4-aminobutyrate [cytosol] <-> 4-aminobutyrate [mitochondria]
   MetaNetX MNXR94993

195. GABA Secretion via Secretory Vesicle (ATP Driven) (MAR01314)
   4-aminobutyrate [cytosol] + ATP [cytosol] + H2O [cytosol] -> 4-aminobutyrate [extracellular] + ADP [cytosol] + H+ [cytosol] + Pi [cytosol]
   Genes: SLC32A1
   Evidence: PMID 12750892, 15383652
   MetaNetX MNXR99916 Closed in the default model.

196. MAR08354
   4-aminobutyrate [extracellular] + H+ [extracellular] -> 4-aminobutyrate [cytosol] + H+ [cytosol]
   Genes: SLC36A1
   MetaNetX MNXR94994

197. MAR09604
   4-aminobutyrate [extracellular] + 2 chloride [extracellular] + 3 Na+ [extracellular] -> 4-aminobutyrate [cytosol] + 2 chloride [cytosol] + 3 Na+ [cytosol]
   Genes: SLC6A12 Closed in the default model.

198. Transport of L-Cysteate, Taurine Transport System (MAR10379)
   chloride [extracellular] + 2 Na+ [extracellular] + L-cysteate [extracellular] <-> chloride [cytosol] + L-cysteate [cytosol] + 2 Na+ [cytosol]
   Evidence: PMID 4716833

199. 2-Methylbutyrylglycine Transport, Extracellular (MAR11450)
   chloride [cytosol] + 3 Na+ [cytosol] + 2-methylbutyrylglycine [cytosol] -> chloride [extracellular] + 3 Na+ [extracellular] + 2-methylbutyrylglycine [extracellular]
   Genes: SLC6A5
   Evidence: PMID 16899062, 2345678, 15817498, 12719981 Closed in the default model.

200. MAR05455
   chloride [extracellular] + glycine [extracellular] + 2 Na+ [extracellular] -> chloride [cytosol] + glycine [cytosol] + 2 Na+ [cytosol]
   Genes: SLC6A9 or SLC6A14
   Evidence: PMID 12719981 Closed in the default model.

201. 3-Methyl-Crotonyl-Glycine Transport, Extracellular (MAR11453)
   chloride [cytosol] + 3 Na+ [cytosol] + 3-methylcrotonoylglycine [cytosol] -> chloride [extracellular] + 3 Na+ [extracellular] + 3-methylcrotonoylglycine [extracellular]
   Genes: SLC6A5
   Evidence: PMID 20649585, 12719981 Closed in the default model.

202. MAR05457
   chloride [extracellular] + glycine [extracellular] + 3 Na+ [extracellular] -> chloride [cytosol] + glycine [cytosol] + 3 Na+ [cytosol]
   Genes: SLC6A5 Closed in the default model.

203. Isovalerylglycine Transport, Extracellular (MAR11456)
   chloride [cytosol] + 3 Na+ [cytosol] + isovalerylglycine [cytosol] <-> chloride [extracellular] + 3 Na+ [extracellular] + isovalerylglycine [extracellular]
   Genes: SLC6A5
   Evidence: PMID 20649585, 12719981

204. MAR06058
   chloride [extracellular] -> chloride [cytosol]
   Genes: SLC26A7 or SLC26A9
   Evidence: PMID 12811560
   Rhea 29825, 29823; MetaNetX MNXR96797 Closed in the default model.

205. CLCFTRtm (MAR13077)
   chloride [cytosol] -> chloride [mitochondria]
   Rhea 29826, 29823 Closed in the default model.

206. Chloride Hydroxide Mitochondrial Transport (MAR13027)
   hydroxide [cytosol] + chloride [mitochondria] -> chloride [cytosol] + hydroxide [mitochondria] Closed in the default model.

207. MAR08745
   hydroxide [cytosol] + thiamin-P [mitochondria] <-> hydroxide [mitochondria] + thiamin-P [cytosol]
   MetaNetX MNXR104822

208. MAR08747
   2 hydroxide [mitochondria] + thiamin-PP [cytosol] -> 2 hydroxide [cytosol] + thiamin-PP [mitochondria]
   MetaNetX MNXR104824

209. MAR06533
   2 chloride [extracellular] + hydroxide [cytosol] -> 2 chloride [cytosol] + hydroxide [extracellular]
   Genes: SLC26A6

210. MAR07682
   5-formyl-THF [cytosol] + hydroxide [extracellular] -> 5-formyl-THF [extracellular] + hydroxide [cytosol]
   Genes: SLC19A1
   Evidence: PMID 9602167
   MetaNetX MNXR95074 Closed in the default model.

211. 5-Formyltetrahydrofolate Transport via Anion Exchange (MAR00050)
   5-formyl-THF [extracellular] + H2O [cytosol] <-> 5-formyl-THF [cytosol] + H2O [extracellular]
   Genes: SLC19A1
   Evidence: PMID 11375437, 14770311
   MetaNetX MNXR95074

212. MAR07683
   5-methyl-THF [cytosol] + hydroxide [extracellular] <-> 5-methyl-THF [extracellular] + hydroxide [cytosol]
   Genes: SLC19A1
   Evidence: PMID 9602167
   MetaNetX MNXR95089

213. 5-Methyltetrahydrofolate Transport via Anion Exchange (MAR00053)
   5-methyl-THF [extracellular] + H2O [cytosol] -> 5-methyl-THF [cytosol] + H2O [extracellular]
   Genes: SLC19A1
   Evidence: PMID 11375437, 14770311
   MetaNetX MNXR95089 Closed in the default model.

214. MAR03916
   5-methyl-THF [cytosol] -> 5-methyl-THF [extracellular]
   Genes: FOLR1 or FOLR3
   MetaNetX MNXR95088 Closed in the default model.

215. MAR07686
   hydroxide [cytosol] + thiamin-P [extracellular] -> hydroxide [extracellular] + thiamin-P [cytosol]
   Genes: SLC19A1
   Evidence: PMID 9602167
   MetaNetX MNXR104822 Closed in the default model.

216. MAR07684
   folate [cytosol] + hydroxide [extracellular] -> folate [extracellular] + hydroxide [cytosol]
   Genes: SLC19A1
   Evidence: PMID 9602167
   MetaNetX MNXR99613 Closed in the default model.

217. MAR05007
   folate [extracellular] -> folate [cytosol]
   Genes: FOLR1 or FOLR3 or FOLR2
   Evidence: PMID 14739191, 14977409, 14998787, 16109384, 16171773, 16750224
   MetaNetX MNXR105408 Closed in the default model.

218. MAR05006
   folate [cytosol] -> folate [mitochondria]
   Evidence: PMID 14739191, 14977409, 14998787, 16109384, 16171773, 16750224
   MetaNetX MNXR105408

219. Folate Transport by ABCa11 (MAR09882)
   ATP [cytosol] + folate [cytosol] + H2O [cytosol] -> ADP [cytosol] + folate [extracellular] + H+ [cytosol] + Pi [cytosol]
   Genes: ABCB4 or ABCC2 or ABCC1 or ABCC5 or ABCG2 or ABCC11 or ABCC4 Closed in the default model.

220. Folate Transport via Anion Antiport (MAR01047), EC 3.1.3.11
   folate [extracellular] + H2O [cytosol] -> folate [cytosol] + H2O [extracellular]
   Genes: SLC19A1
   Evidence: PMID 11375437, 14770311
   MetaNetX MNXR99613 Closed in the default model.

221. Folate Transport by Oats (MAR09884)
   folate [extracellular] + sulfate [cytosol] <-> folate [cytosol] + sulfate [extracellular]
   Genes: SLC22A7 or SLC22A8 or SLC22A11

222. MAR04946
   2 HCO3- [cytosol] + sulfate [extracellular] -> 2 HCO3- [extracellular] + sulfate [cytosol]
   Genes: SLC26A3 or SLC26A8 or SLC26A1 or SLC26A7 or SLC26A2 or SLC26A9 or SLC26A11
   Evidence: PMID 12759755
   MetaNetX MNXR104463 Closed in the default model.

223. MAR06219
   GSH [cytosol] + HCO3- [cytosol] + LTD4 [extracellular] <-> GSH [extracellular] + HCO3- [extracellular] + LTD4 [cytosol]
   Genes: SLCO2A1
   Evidence: PMID 11076394, 11076396, 14579113
   MetaNetX MNXR106211

224. MAR06221
   GSH [cytosol] + HCO3- [cytosol] + leukotriene A4 [extracellular] <-> GSH [extracellular] + HCO3- [extracellular] + leukotriene A4 [cytosol]
   Genes: SLCO2A1
   Evidence: PMID 11076394, 11076396, 14579113
   MetaNetX MNXR106213

225. MAR06222
   GSH [cytosol] + HCO3- [cytosol] + leukotriene B4 [extracellular] <-> GSH [extracellular] + HCO3- [extracellular] + leukotriene B4 [cytosol]
   Genes: SLCO2A1
   Evidence: PMID 11076394, 11076396, 14579113
   MetaNetX MNXR106214

226. MAR06223
   GSH [cytosol] + HCO3- [cytosol] + leukotriene F4 [extracellular] <-> GSH [extracellular] + HCO3- [extracellular] + leukotriene F4 [cytosol]
   Genes: SLCO2A1
   Evidence: PMID 11076394, 11076396, 14579113
   MetaNetX MNXR106215

227. MAR06224
   GSH [cytosol] + HCO3- [cytosol] + prostaglandin A1 [extracellular] <-> GSH [extracellular] + HCO3- [extracellular] + prostaglandin A1 [cytosol]
   Genes: SLCO2A1
   Evidence: PMID 11076394, 11076396, 14579113
   MetaNetX MNXR106216

228. MAR06225
   GSH [cytosol] + HCO3- [cytosol] + prostaglandin A2 [extracellular] <-> GSH [extracellular] + HCO3- [extracellular] + prostaglandin A2 [cytosol]
   Genes: SLCO2A1
   Evidence: PMID 11076394, 11076396, 14579113
   MetaNetX MNXR106217

229. MAR06226
   GSH [cytosol] + HCO3- [cytosol] + prostaglandin B1 [extracellular] <-> GSH [extracellular] + HCO3- [extracellular] + prostaglandin B1 [cytosol]
   Genes: SLCO2A1
   Evidence: PMID 11076394, 11076396, 14579113
   MetaNetX MNXR106218

230. MAR06227
   GSH [cytosol] + HCO3- [cytosol] + prostaglandin B2 [extracellular] <-> GSH [extracellular] + HCO3- [extracellular] + prostaglandin B2 [cytosol]
   Genes: SLCO2A1
   Evidence: PMID 11076394, 11076396, 14579113
   MetaNetX MNXR106219

231. MAR06228
   GSH [cytosol] + HCO3- [cytosol] + prostaglandin C1 [extracellular] <-> GSH [extracellular] + HCO3- [extracellular] + prostaglandin C1 [cytosol]
   Genes: SLCO2A1
   Evidence: PMID 11076394, 11076396, 14579113
   MetaNetX MNXR106220

232. MAR06229
   GSH [cytosol] + HCO3- [cytosol] + prostaglandin C2 [extracellular] <-> GSH [extracellular] + HCO3- [extracellular] + prostaglandin C2 [cytosol]
   Genes: SLCO2A1
   Evidence: PMID 11076394, 11076396, 14579113
   MetaNetX MNXR106221

233. MAR06230
   GSH [cytosol] + HCO3- [cytosol] + prostaglandin D1 [extracellular] <-> GSH [extracellular] + HCO3- [extracellular] + prostaglandin D1 [cytosol]
   Genes: SLCO2A1
   Evidence: PMID 11076394, 11076396, 14579113
   MetaNetX MNXR106222

234. MAR06231
   GSH [cytosol] + HCO3- [cytosol] + prostaglandin D2 [extracellular] <-> GSH [extracellular] + HCO3- [extracellular] + prostaglandin D2 [cytosol]
   Genes: SLCO2A1
   Evidence: PMID 11076394, 11076396, 14579113
   MetaNetX MNXR106223

235. MAR06232
   GSH [cytosol] + HCO3- [cytosol] + prostaglandin D3 [extracellular] <-> GSH [extracellular] + HCO3- [extracellular] + prostaglandin D3 [cytosol]
   Genes: SLCO2A1
   Evidence: PMID 11076394, 11076396, 14579113
   MetaNetX MNXR106224

236. MAR06233
   GSH [cytosol] + HCO3- [cytosol] + prostaglandin E1 [extracellular] <-> GSH [extracellular] + HCO3- [extracellular] + prostaglandin E1 [cytosol]
   Genes: SLCO2A1
   Evidence: PMID 11076394, 11076396, 14579113
   MetaNetX MNXR106225

237. MAR06234
   GSH [cytosol] + HCO3- [cytosol] + prostaglandin E3 [extracellular] <-> GSH [extracellular] + HCO3- [extracellular] + prostaglandin E3 [cytosol]
   Genes: SLCO2A1
   Evidence: PMID 11076394, 11076396, 14579113
   MetaNetX MNXR106226

238. MAR06235
   GSH [cytosol] + HCO3- [cytosol] + prostaglandin F1alpha [extracellular] <-> GSH [extracellular] + HCO3- [extracellular] + prostaglandin F1alpha [cytosol]
   Genes: SLCO2A1
   Evidence: PMID 11076394, 11076396, 14579113
   MetaNetX MNXR106227

239. MAR06236
   GSH [cytosol] + HCO3- [cytosol] + prostaglandin F2alpha [extracellular] <-> GSH [extracellular] + HCO3- [extracellular] + prostaglandin F2alpha [cytosol]
   Genes: SLCO2A1
   Evidence: PMID 11076394, 11076396, 14579113
   MetaNetX MNXR106228

240. MAR06237
   GSH [cytosol] + HCO3- [cytosol] + prostaglandin F2beta [extracellular] <-> GSH [extracellular] + HCO3- [extracellular] + prostaglandin F2beta [cytosol]
   Genes: SLCO2A1
   Evidence: PMID 11076394, 11076396, 14579113
   MetaNetX MNXR106229

241. MAR06238
   GSH [cytosol] + HCO3- [cytosol] + prostaglandin G2 [extracellular] <-> GSH [extracellular] + HCO3- [extracellular] + prostaglandin G2 [cytosol]
   Genes: SLCO2A1
   Evidence: PMID 11076394, 11076396, 14579113
   MetaNetX MNXR106230

242. MAR06239
   GSH [cytosol] + HCO3- [cytosol] + prostaglandin H2 [extracellular] <-> GSH [extracellular] + HCO3- [extracellular] + prostaglandin H2 [cytosol]
   Genes: SLCO2A1
   Evidence: PMID 11076394, 11076396, 14579113
   MetaNetX MNXR106231

243. MAR06240
   GSH [cytosol] + HCO3- [cytosol] + prostaglandin I2 [extracellular] <-> GSH [extracellular] + HCO3- [extracellular] + prostaglandin I2 [cytosol]
   Genes: SLCO2A1
   Evidence: PMID 11076394, 11076396, 14579113
   MetaNetX MNXR106232

244. Resistance-Nodulation-Cell Division (Rnd) Tcdb:2.A.60.1.2 (MAR02402)
   GSH [cytosol] + HCO3- [cytosol] + 10-HETE [extracellular] <-> 10-HETE [cytosol] + GSH [extracellular] + HCO3- [extracellular]
   Genes: SLCO2A1
   Evidence: PMID 11076394, 11076396, 14579113
   MetaNetX MNXR106212

245. Transport of W-Hydroxyl Arachidonic Acid, Active Transport (MAR10409)
   10-HETE [cytosol] + ATP [cytosol] + H2O [cytosol] -> ADP [cytosol] + H+ [cytosol] + Pi [cytosol] + 10-HETE [extracellular]
   Evidence: PMID 24653705, 9831619, 5555776, 23104810 Closed in the default model.

246. Resistance-Nodulation-Cell Division (Rnd) Tcdb:2.A.60.1.5 (MAR02396)
   glutathionyl-leukotriene C4 [cytosol] + HCO3- [cytosol] + 10-HETE [extracellular] -> 10-HETE [cytosol] + glutathionyl-leukotriene C4 [extracellular] + HCO3- [extracellular]
   Genes: SLCO1B1
   Evidence: PMID 11076396, 14579113
   MetaNetX MNXR106133 Closed in the default model.

247. Transport of W-Hydroxyl Arachidonic Acid, Diffusion (MAR10410)
   10-HETE [cytosol] -> 10-HETE [extracellular] Closed in the default model.

248. Resistance-Nodulation-Cell Division (Rnd) Tcdb:2.A.60.1.5 (MAR02398)
   HCO3- [cytosol] + S-glutathionyl-2-4-dinitrobenzene [cytosol] + 10-HETE [extracellular] -> 10-HETE [cytosol] + HCO3- [extracellular] + S-glutathionyl-2-4-dinitrobenzene [extracellular]
   Genes: SLCO1B1
   Evidence: PMID 11076396, 14579113
   MetaNetX MNXR106134 Closed in the default model.

249. Transport of Phosphoenolpyruvate (MAR09112), EC 1.5.1.2
   HCO3- [extracellular] + PEP [cytosol] <-> HCO3- [cytosol] + PEP [extracellular]

250. MAR01898
   glutathionyl-leukotriene C4 [cytosol] + HCO3- [cytosol] + noradrenaline [extracellular] -> glutathionyl-leukotriene C4 [extracellular] + HCO3- [extracellular] + noradrenaline [cytosol]
   Genes: SLC7A9 or SLCO1A2 or SLCO1B3
   Evidence: PMID 14579113
   MetaNetX MNXR106300 Closed in the default model.

251. Transport of Deoxycholate, Antiport with Bicarbonate (MAR10015)
   3alpha,12alpha-dihydroxy-5beta-cholanate [cytosol] + HCO3- [extracellular] -> HCO3- [cytosol] + 3alpha,12alpha-dihydroxy-5beta-cholanate [extracellular]
   Evidence: PMID 9334206 Closed in the default model.

252. MAR01899
   HCO3- [cytosol] + noradrenaline [extracellular] + S-glutathionyl-2-4-dinitrobenzene [cytosol] -> HCO3- [extracellular] + noradrenaline [cytosol] + S-glutathionyl-2-4-dinitrobenzene [extracellular]
   Genes: SLC7A9 or SLCO1A2 or SLCO1B3
   Evidence: PMID 14579113
   MetaNetX MNXR106301 Closed in the default model.

253. Transport of Taurodeoxycholate, Antiport with Bicarbonate (MAR10021)
   HCO3- [extracellular] + taurodeoxycholate [cytosol] <-> HCO3- [cytosol] + taurodeoxycholate [extracellular]
   Evidence: PMID 9334206

254. MAR01900
   HCO3- [cytosol] + noradrenaline [extracellular] + S-glutathionyl-ethacrynic acid [cytosol] -> HCO3- [extracellular] + noradrenaline [cytosol] + S-glutathionyl-ethacrynic acid [extracellular]
   Genes: SLC7A9 or SLCO1A2 or SLCO1B3
   Evidence: PMID 14579113
   MetaNetX MNXR106302 Closed in the default model.

255. Transport of 5Beta-Cholestane-3Alpha, 7Alpha, 12Alpha, 24S, 25-Pentol, Atiport with Bicarbonate (MAR10156)
   HCO3- [extracellular] + 5beta-cholestane-3alpha,7alpha,12alpha,24s,25-pentol [cytosol] -> HCO3- [cytosol] + 5beta-cholestane-3alpha,7alpha,12alpha,24s,25-pentol [extracellular]
   Evidence: PMID 9334206 Closed in the default model.

256. MAR01901
   glutathionyl-leukotriene C4 [cytosol] + HCO3- [cytosol] + serotonin [extracellular] -> glutathionyl-leukotriene C4 [extracellular] + HCO3- [extracellular] + serotonin [cytosol]
   Genes: SLC7A9 or SLCO1A2 or SLCO1B3
   Evidence: PMID 14579113
   MetaNetX MNXR106303 Closed in the default model.

257. Malonate Transport, Antiport with Bicarbonate (MAR10362)
   HCO3- [extracellular] + malonate [cytosol] -> HCO3- [cytosol] + malonate [extracellular]
   Evidence: PMID 3627105 Closed in the default model.

258. MAR01902
   HCO3- [cytosol] + serotonin [extracellular] + S-glutathionyl-2-4-dinitrobenzene [cytosol] -> HCO3- [extracellular] + serotonin [cytosol] + S-glutathionyl-2-4-dinitrobenzene [extracellular]
   Genes: SLC7A9 or SLCO1A2 or SLCO1B3
   Evidence: PMID 14579113
   MetaNetX MNXR106304 Closed in the default model.

259. 12-Dehydrocholic acid transport via bicarbonate countertransport (MAR12143)
   HCO3- [cytosol] + 12-Dehydrocholic acid; 12-Oxodeoxycholic acid; 12oxo-3alpha,7alpha-Dihydroxy-5beta-cholan-24-oic acid [extracellular] <-> HCO3- [extracellular] + 12-Dehydrocholic acid; 12-Oxodeoxycholic acid; 12oxo-3alpha,7alpha-Dihydroxy-5beta-cholan-24-oic acid [cytosol]
   Genes: SLCO1B3 or SLCO1B1 or SLC51A or SLC51B
   Evidence: PMID 25210150, 26579438

260. 12-Dehydrocholic acid ABC bile acid transporter (MAR12142)
   ATP [cytosol] + H2O [cytosol] + 12-Dehydrocholic acid; 12-Oxodeoxycholic acid; 12oxo-3alpha,7alpha-Dihydroxy-5beta-cholan-24-oic acid [cytosol] -> ADP [cytosol] + H+ [cytosol] + Pi [cytosol] + 12-Dehydrocholic acid; 12-Oxodeoxycholic acid; 12oxo-3alpha,7alpha-Dihydroxy-5beta-cholan-24-oic acid [extracellular]
   Genes: ABCC2 or ABCB11 or ABCC3 or ABCC4
   Evidence: PMID 25210150, 26579438, 23506869 Closed in the default model.

261. 12-Dehydrocholic acid transport via sodium cotransport (MAR12144)
   2 Na+ [extracellular] + 12-Dehydrocholic acid; 12-Oxodeoxycholic acid; 12oxo-3alpha,7alpha-Dihydroxy-5beta-cholan-24-oic acid [extracellular] -> 2 Na+ [cytosol] + 12-Dehydrocholic acid; 12-Oxodeoxycholic acid; 12oxo-3alpha,7alpha-Dihydroxy-5beta-cholan-24-oic acid [cytosol]
   Genes: SLC10A1 or SLC10A2
   Evidence: PMID 25210150, 26579438

262. 3-Dehydrochenodeoxycholic acid transport via bicarbonate countertransport (MAR12148)
   HCO3- [cytosol] + 3-Dehydrochenodeoxychollyc acid; 7oxo-3alpha-hydroxy-5beta-cholan-24-oic acid [extracellular] <-> HCO3- [extracellular] + 3-Dehydrochenodeoxychollyc acid; 7oxo-3alpha-hydroxy-5beta-cholan-24-oic acid [cytosol]
   Genes: SLCO1B3 or SLCO1B1 or SLC51A or SLC51B
   Evidence: PMID 25210150, 26579438

263. 3-Dehydrocholic acid  transport via bicarbonate countertransport (MAR12151)
   HCO3- [cytosol] + 3-Dehydrocholic acid; 3oxo-7alpha,12alpha-Dihydroxy-5beta-cholan-24-oic acid [extracellular] <-> HCO3- [extracellular] + 3-Dehydrocholic acid; 3oxo-7alpha,12alpha-Dihydroxy-5beta-cholan-24-oic acid [cytosol]
   Genes: SLCO1B3 or SLCO1B1 or SLC51A or SLC51B
   Evidence: PMID 25210150, 26579438

264. 3-dehydro-deoxycholic acid transport via bicarbonate countertransport (MAR12155)
   HCO3- [cytosol] + 3-dehydro-Deoxycholate [extracellular] <-> HCO3- [extracellular] + 3-dehydro-Deoxycholate [cytosol]
   Genes: SLCO1B3 or SLCO1B1 or SLC51A or SLC51B
   Evidence: PMID 25210150, 26579438

265. 3-dehydro-lithocholic acid transport via bicarbonate countertransport (MAR12159)
   HCO3- [cytosol] + 3-dehydro-Lithocholate [extracellular] <-> HCO3- [extracellular] + 3-dehydro-Lithocholate [cytosol]
   Genes: SLCO1B3 or SLCO1B1 or SLC51A or SLC51B
   Evidence: PMID 25210150, 26579438

266. 7-Dehydrochenodeoxycholic acid transport via bicarbonate countertransport (MAR12162)
   HCO3- [cytosol] + 7-Dehydrochenodeoxycholic acid; 7oxo-3alpha-hydroxy-5beta-cholan-24-oic acid [extracellular] <-> HCO3- [extracellular] + 7-Dehydrochenodeoxycholic acid; 7oxo-3alpha-hydroxy-5beta-cholan-24-oic acid [cytosol]
   Genes: SLCO1B3 or SLCO1B1 or SLC51A or SLC51B
   Evidence: PMID 25210150, 26579438

267. 7-Dehydrocholic acid transport via bicarbonate countertransport (MAR12165)
   HCO3- [cytosol] + 7-Dehydrocholic acid; 7-Oxodeoxycholic acid; 7oxo-3alpha,12alpha-Dihydroxy-5beta-cholan-24-oic acid [extracellular] <-> HCO3- [extracellular] + 7-Dehydrocholic acid; 7-Oxodeoxycholic acid; 7oxo-3alpha,12alpha-Dihydroxy-5beta-cholan-24-oic acid [cytosol]
   Genes: SLCO1B3 or SLCO1B1 or SLC51A or SLC51B
   Evidence: PMID 25210150, 26579438

268. Cholic acid 3-sulfate transport via bicarbonate countertransport (MAR12172)
   HCO3- [cytosol] + Cholic acid 3-sulfate [extracellular] <-> HCO3- [extracellular] + Cholic acid 3-sulfate [cytosol]
   Genes: SLCO1B3 or SLCO1B1
   Evidence: PMID 19131563

269. Chenodeoxycholic acid 3-sulfate transport via bicarbonate countertransport (MAR12182)
   HCO3- [cytosol] + sulfochenodeoxycholate [extracellular] <-> HCO3- [extracellular] + sulfochenodeoxycholate [cytosol]
   Genes: SLCO1B3 or SLCO1B1
   Evidence: PMID 19131563

270. Coprostanol transport via bicarbonate countertransport (MAR12185)
   HCO3- [cytosol] + Coprostanol [extracellular] <-> HCO3- [extracellular] + Coprostanol [cytosol]
   Genes: SLCO1B3 or SLCO1B1 or SLC51A or SLC51B
   Evidence: PMID 25210150, 26579438

271. Deoxycholic acid 3-sulfate transport via bicarbonate countertransport (MAR12196)
   HCO3- [cytosol] + Deoxycholic acid 3-sulfate [extracellular] <-> HCO3- [extracellular] + Deoxycholic acid 3-sulfate [cytosol]
   Genes: SLCO1B3 or SLCO1B1
   Evidence: PMID 19131563

272. Glycocholic acid 3-sulfate transport via bicarbonate countertransport (MAR12235)
   HCO3- [cytosol] + Glycocholic acid 3-sulfate [extracellular] <-> HCO3- [extracellular] + Glycocholic acid 3-sulfate [cytosol]
   Genes: SLCO1B3 or SLCO1B1
   Evidence: PMID 19131563

273. Glycochenodeoxycholic acid 3-sulfate via bicarbonate countertransport (MAR12238)
   HCO3- [cytosol] + Glycochenodeoxycholic acid 3-sulfate [extracellular] <-> HCO3- [extracellular] + Glycochenodeoxycholic acid 3-sulfate [cytosol]
   Genes: SLCO1B3 or SLCO1B1
   Evidence: PMID 19131563

274. Glycodeoxycholic acid 3-sulfate via bicarbonate countertransport (MAR12241)
   HCO3- [cytosol] + Glycodeoxycholic acid 3-sulfate [extracellular] <-> HCO3- [extracellular] + Glycodeoxycholic acid 3-sulfate [cytosol]
   Genes: SLCO1B3 or SLCO1B1
   Evidence: PMID 19131563

275. Glycoursodeoxycholic acid 3-sulfate via bicarbonate countertransport (MAR12244)
   HCO3- [cytosol] + Glycoursodeoxycholic acid 3-sulfate [extracellular] <-> HCO3- [extracellular] + Glycoursodeoxycholic acid 3-sulfate [cytosol]
   Genes: SLCO1B3 or SLCO1B1
   Evidence: PMID 19131563

276. hyocholic acid transport via bicarbonate countertransport (MAR12263)
   HCO3- [cytosol] + Hyocholic acid; gamma-Muricholate [extracellular] <-> HCO3- [extracellular] + Hyocholic acid; gamma-Muricholate [cytosol]
   Genes: SLCO1B3 or SLCO1B1 or SLC51A or SLC51B
   Evidence: PMID 25210150, 26579438

277. Isochenodeoxycholic acid transport via bicarbonate countertransport (MAR12267)
   HCO3- [cytosol] + Isochenodeoxycholic acid; 3beta,7alpha-Dihydroxy-5beta-cholanic acid [extracellular] <-> HCO3- [extracellular] + Isochenodeoxycholic acid; 3beta,7alpha-Dihydroxy-5beta-cholanic acid [cytosol]
   Genes: SLCO1B3 or SLCO1B1 or SLC51A or SLC51B
   Evidence: PMID 25210150, 26579438

278. Isocholic acid transport via bicarbonate countertransport (MAR12270)
   HCO3- [cytosol] + Isochenodeoxycholic acid; 3beta,7alpha,12alpha-Trihydroxy-5beta-cholanic acid [extracellular] <-> HCO3- [extracellular] + Isochenodeoxycholic acid; 3beta,7alpha,12alpha-Trihydroxy-5beta-cholanic acid [cytosol]
   Genes: SLCO1B3 or SLCO1B1 or SLC51A or SLC51B
   Evidence: PMID 25210150, 26579438

279. Lithocholic acid 3-sulfate transport via bicarbonate countertransport (MAR12281)
   HCO3- [cytosol] + Lithocholic acid 3-sulfate [extracellular] <-> HCO3- [extracellular] + Lithocholic acid 3-sulfate [cytosol]
   Genes: SLCO1B3 or SLCO1B1
   Evidence: PMID 19131563

280. Taurocholic acid 3-sulfate transport via bicarbonate countertransport (MAR12285)
   HCO3- [cytosol] + Taurocholic acid 3-sulfate [extracellular] <-> HCO3- [extracellular] + Taurocholic acid 3-sulfate [cytosol]
   Genes: SLCO1B3 or SLCO1B1
   Evidence: PMID 19131563

281. Taurochenodeoxycholic acid 3-sulfate transport via bicarbonate countertransport (MAR12288)
   HCO3- [cytosol] + Taurochenodeoxycholic acid 3-sulfate [extracellular] <-> HCO3- [extracellular] + Taurochenodeoxycholic acid 3-sulfate [cytosol]
   Genes: SLCO1B3 or SLCO1B1
   Evidence: PMID 19131563

282. Taurodeoxycholic acid 3-sulfate transport via bicarbonate countertransport (MAR12292)
   HCO3- [cytosol] + Taurodeoxycholic acid 3-sulfate [extracellular] <-> HCO3- [extracellular] + Taurodeoxycholic acid 3-sulfate [cytosol]
   Genes: SLCO1B3 or SLCO1B1
   Evidence: PMID 19131563

283. taurohyocholic acid transport via bicarbonate countertransport (MAR12295)
   HCO3- [cytosol] + Taurohyocholic acid; N-(3alpha,6alpha,7alpha-Trihydroxy-5beta-cholan-24-oyl)taurine [extracellular] <-> HCO3- [extracellular] + Taurohyocholic acid; N-(3alpha,6alpha,7alpha-Trihydroxy-5beta-cholan-24-oyl)taurine [cytosol]
   Genes: SLCO1B3 or SLCO1B1 or SLC51A or SLC51B
   Evidence: PMID 25210150, 26579438

284. Tauroursodeoxycholic acid 3-sulfate transport via bicarbonate countertransport (MAR12298)
   HCO3- [cytosol] + Tauroursodeoxycholic acid 3-sulfate [extracellular] <-> HCO3- [extracellular] + Tauroursodeoxycholic acid 3-sulfate [cytosol]
   Genes: SLCO1B3 or SLCO1B1
   Evidence: PMID 19131563

285. Ursocholic acid transport via bicarbonate countertransport (MAR12301)
   HCO3- [cytosol] + Ursocholic acid; 3alpha,7beta,12alpha-Trihydroxy-5beta-cholan-24-oic acid; 3alpha,7beta,12alpha-Trihydroxy-5beta-cholanic acid; 7beta-Hydroxyisocholic acid; 7-Epicholic acid [extracellular] <-> HCO3- [extracellular] + Ursocholic acid; 3alpha,7beta,12alpha-Trihydroxy-5beta-cholan-24-oic acid; 3alpha,7beta,12alpha-Trihydroxy-5beta-cholanic acid; 7beta-Hydroxyisocholic acid; 7-Epicholic acid [cytosol]
   Genes: SLCO1B3 or SLCO1B1 or SLC51A or SLC51B
   Evidence: PMID 25210150, 26579438

286. Ursodeoxycholic acid 3-sulfate transport via bicarbonate countertransport (MAR12304)
   HCO3- [cytosol] + Ursodeoxycholic acid 3-sulfate [extracellular] <-> HCO3- [extracellular] + Ursodeoxycholic acid 3-sulfate [cytosol]
   Genes: SLCO1B3 or SLCO1B1
   Evidence: PMID 19131563

287. Ursodeoxycholic acid 3-sulfate ABC bile acid transporter (MAR12303)
   ATP [cytosol] + H2O [cytosol] + Ursodeoxycholic acid 3-sulfate [cytosol] -> ADP [cytosol] + H+ [cytosol] + Pi [cytosol] + Ursodeoxycholic acid 3-sulfate [extracellular]
   Genes: ABCC2 or ABCC3 or ABCG2 or ABCC4
   Evidence: PMID 19131563, 25210150 Closed in the default model.

288. Ursocholic acid ABC bile acid transporter (MAR12300)
   ATP [cytosol] + H2O [cytosol] + Ursocholic acid; 3alpha,7beta,12alpha-Trihydroxy-5beta-cholan-24-oic acid; 3alpha,7beta,12alpha-Trihydroxy-5beta-cholanic acid; 7beta-Hydroxyisocholic acid; 7-Epicholic acid [cytosol] -> ADP [cytosol] + H+ [cytosol] + Pi [cytosol] + Ursocholic acid; 3alpha,7beta,12alpha-Trihydroxy-5beta-cholan-24-oic acid; 3alpha,7beta,12alpha-Trihydroxy-5beta-cholanic acid; 7beta-Hydroxyisocholic acid; 7-Epicholic acid [extracellular]
   Genes: ABCC2 or ABCB11 or ABCC3 or ABCC4
   Evidence: PMID 25210150, 26579438, 23506869 Closed in the default model.

289. Ursocholic acid transport via sodium cotransport (MAR12302)
   2 Na+ [extracellular] + Ursocholic acid; 3alpha,7beta,12alpha-Trihydroxy-5beta-cholan-24-oic acid; 3alpha,7beta,12alpha-Trihydroxy-5beta-cholanic acid; 7beta-Hydroxyisocholic acid; 7-Epicholic acid [extracellular] -> 2 Na+ [cytosol] + Ursocholic acid; 3alpha,7beta,12alpha-Trihydroxy-5beta-cholan-24-oic acid; 3alpha,7beta,12alpha-Trihydroxy-5beta-cholanic acid; 7beta-Hydroxyisocholic acid; 7-Epicholic acid [cytosol]
   Genes: SLC10A1 or SLC10A2
   Evidence: PMID 25210150, 26579438

290. Tauroursodeoxycholic acid 3-sulfate ABC bile acid transporter (MAR12297)
   ATP [cytosol] + H2O [cytosol] + Tauroursodeoxycholic acid 3-sulfate [cytosol] -> ADP [cytosol] + H+ [cytosol] + Pi [cytosol] + Tauroursodeoxycholic acid 3-sulfate [extracellular]
   Genes: ABCC2 or ABCC3 or ABCG2 or ABCC4
   Evidence: PMID 19131563, 25210150 Closed in the default model.

291. taurohyocholic acid ABC bile acid transporter (MAR12294)
   ATP [cytosol] + H2O [cytosol] + Taurohyocholic acid; N-(3alpha,6alpha,7alpha-Trihydroxy-5beta-cholan-24-oyl)taurine [cytosol] -> ADP [cytosol] + H+ [cytosol] + Pi [cytosol] + Taurohyocholic acid; N-(3alpha,6alpha,7alpha-Trihydroxy-5beta-cholan-24-oyl)taurine [extracellular]
   Genes: ABCC2 or ABCB11 or ABCC3
   Evidence: PMID 25210150, 26579438 Closed in the default model.

292. taurohyocholic acid transport via sodium cotransport (MAR12296)
   2 Na+ [extracellular] + Taurohyocholic acid; N-(3alpha,6alpha,7alpha-Trihydroxy-5beta-cholan-24-oyl)taurine [extracellular] -> 2 Na+ [cytosol] + Taurohyocholic acid; N-(3alpha,6alpha,7alpha-Trihydroxy-5beta-cholan-24-oyl)taurine [cytosol]
   Genes: SLC10A1 or SLC10A2
   Evidence: PMID 25210150, 26579438

293. Taurodeoxycholic acid 3-sulfate ABC bile acid transporter (MAR12291)
   ATP [cytosol] + H2O [cytosol] + Taurodeoxycholic acid 3-sulfate [cytosol] -> ADP [cytosol] + H+ [cytosol] + Pi [cytosol] + Taurodeoxycholic acid 3-sulfate [extracellular]
   Genes: ABCC2 or ABCC3 or ABCG2 or ABCC4
   Evidence: PMID 19131563, 25210150 Closed in the default model.

294. Taurochenodeoxycholic acid 3-sulfate ABC bile acid transporter (MAR12287)
   ATP [cytosol] + H2O [cytosol] + Taurochenodeoxycholic acid 3-sulfate [cytosol] -> ADP [cytosol] + H+ [cytosol] + Pi [cytosol] + Taurochenodeoxycholic acid 3-sulfate [extracellular]
   Genes: ABCC2 or ABCC3 or ABCG2 or ABCC4
   Evidence: PMID 19131563, 25210150 Closed in the default model.